SRR9220443.asm1 (Gibbons-Lab/2021_microbiome_course_data), a genome-scale metabolic model of an organism or community that the file does not name: subsystems with one or two reactions
The model file names no subsystems; reactions are grouped by the subsystem or pathway that their identifiers have in BiGG, VMH, KEGG or MetaCyc, so a group may be only a fragment of its pathway.

Pantothenate and CoA biosynthesis
- 2-Dehydropantoate ⇌ 3-Methyl-2-oxobutanoate + Formaldehyde in the cytosol. 2-dehydropantoate formaldehyde-lyase (3-methyl-2-oxobutanoate-forming) (EC 2.1.2.11, 4.1.2.12), no gene assigned.

Benzoate degradation
- CoA + 3-Oxoadipyl-CoA → Acetyl-CoA + Succinyl-CoA in the cytosol. 3-oxoadipyl-CoA thiolase (EC 2.3.1.16, 2.3.1.174), no gene assigned.
- 4-Carboxymuconolactone + H+ → 5-Oxo-4,5-dihydrofuran-2-acetate + CO2 in the cytosol. 4 carboxymuconolactone decarboxylase (EC 4.1.1.44), encoded by k141_17_34.

Aminosugars metabolism
- N-Acetyl-D-glucosamine 6-phosphate ⇌ N-Acetyl-D-glucosamine 1-phosphate in the cytosol. Phosphoacetylglucosamine mutase (EC 5.4.2.3), encoded by k141_23_3.

Riboflavin metabolism
- FMN C17H19N4O9P + H2O → Phosphate + Riboflavin C17H20N4O6 in the cytosol. Acid phosphatase (FMN) (EC 3.1.3.102, 3.1.3.2), encoded by k141_16_21 or k141_24_95.
- 2 5 Diamino 6 hydroxy 4 5 phosphoribosylamino pyrimidine + H2O + H+ → 5-Amino-6-(5'-phosphoribosylamino)uracil + Ammonium in the cytosol. Diaminohydroxyphosphoribosylaminopyrimidine deaminase, encoded by k141_24_67.

Selenoamino acid metabolism
- O-Acetyl-L-serine + Selenide → Acetate + Selenocysteine in the cytosol. O3-Acetyl-L-serine acetate-lyase (adding hydrogen sulfide), cytosol (EC 2.5.1.47), encoded by k141_20_16.
- NADPH + Selenocysteine → L-Alanine + NADP+ + Selenide in the cytosol. Selenocysteine lyase (nadph), encoded by k141_20_279.

Alternate Carbon, Butanediol Metabolism
- R Acetoin + CoA + NAD+ → Acetaldehyde + Acetyl-CoA + H+ + NADH in the cytosol. Acetoin dehydrogenase, encoded by k141_17_44.

Nucleotides
- DAMP + DATP ⇌ 2 DADP in the cytosol. Adenylate kinase (d form), encoded by k141_24_147.

Coenzymes and prosthetic groups
- 5-amino-1-(5-phospho-D-ribosyl)imidazole + H2O → 4-Amino-5-hydroxymethyl-2-methylpyrimidine + Glycolaldehyde + 0.5 O2 + Phosphate in the cytosol. 4 amino 5 hydroxymethyl 2 methylpyrimidine synthetase, encoded by k141_20_339.

Amino acid metabolism: Cysteine and Methionine metabolism
- O Acetyl L homoserine + Hydrogen sulfide → Acetate + L-Homocysteine + H+ in the cytosol. O-aceytlhomoserine thiol lyase, encoded by k141_20_155 or k141_24_48.

IMP Biosynthesis
- 5-amino-1-(5-phospho-D-ribosyl)imidazole + CO2 ⇌ 5-amino-1-(5-phospho-D-ribosyl)imidazole-4-carboxylate + H+ in the cytosol. Phosphoribosylaminoimidazole carboxylase (EC 4.1.1.21), encoded by k141_20_51 or k141_20_52 or (k141_20_51 and k141_20_52).

Stickland Reaction
- (S)-3-Methyl-2-oxopentanoate + L-Glutamate ⇌ 2-Oxoglutarate + L-Isoleucine in the cytosol. Branched-chain-amino-acid transaminase, encoded by k141_20_312.
- 2-Oxoglutarate + D-Alanine ⇌ D-Glutamate + Pyruvate in the cytosol. D-alanine transaminase (EC 2.6.1.21), encoded by k141_0_31.

Glycerolipid metabolism
- D-Glyceraldehyde + H+ + NADPH ⇌ Glycerol + NADP+ in the cytosol. Alcohol dehydrogenase  glycerol  NADP (EC 1.1.1.2, 1.1.1.21, 1.1.1.372, 1.1.1.72), encoded by k141_21_45 or k141_24_170 or k141_24_83.

Other Amino Acid Metabolism
- Acetamide + H2O → Acetate + Ammonium in the cytosol. Amidase (EC 3.5.1.4), encoded by k141_0_52.
- Choline + NAD+ → Betaine aldehyde + H+ + NADH in the cytosol. Choline dehydrogenase (EC 1.1.1.1), encoded by k141_24_170 or k141_24_83.

Phenylalanine, tyrosine and tryptophan biosynthesis
- Chorismate + Ammonium → Anthranilate + H2O + H+ + Pyruvate in the cytosol. Anthranilate synthase 2 (EC 4.1.3.27), encoded by k141_17_113 or k141_19_47 or (k141_17_113 and k141_19_47).

Cofactor and Prosthetic Group Biosynthesis, Pantothenate and CoA Biosynthesis
- ATP + H+ + Pantetheine 4'-phosphate → Dephospho-CoA + Diphosphate in the cytosol. ATP:pantetheine-4'-phosphate adenylyltransferase (EC 2.7.7.3), encoded by k141_24_272.

Alanine, aspartate and glutamate metabolism
- L-Aspartate + H+ → L-Alanine + CO2 in the cytosol. Aspartate 4-decarboxylase (EC 4.1.1.12), encoded by k141_16_260.

Cell Envelope Biosynthesis, Cellulose Metabolism
- Cellobiose + H2O → 2 D-Glucose in the periplasm. Beta glucosidase  periplasmic, encoded by k141_16_234.

Other function
- Choline + FAD → Betaine aldehyde + FADH2 in the cytosol. Choline dehydrogenase  FAD dependent (EC 1.1.99.1), encoded by k141_20_58.

Carbon metabolism
- Carbon monoxide + 2 Oxidized ferredoxin + H2O ⇌ CO2 + 2 Reduced ferredoxin + 2 H+ in the cytosol. MNXR26399, no gene assigned.

Heavy Metal Tolerance
- Copper [cytosol] + H+ [periplasm] + Potassium [periplasm] → Copper [periplasm] + H+ [cytosol] + Potassium [cytosol]. Copper  Cu2  transport out via proton antiport  periplasm, encoded by k141_16_142.

Membrane bioenergetics
- 2 H+ [cytosol] + Menaquinol 7 [cytosol] + 0.5 O2 [cytosol] → H2O [cytosol] + 2 H+ [extracellular space] + Menaquinone 7 [cytosol]. Menaquinol oxidase  71 protons, encoded by k141_0_100.

Alternate Carbon and Nitrogen source, D Amino acids Metabolism
- FAD + H2O + D-Methionine → 2-keto-4-methylthiobutyrate + FADH2 + Ammonium in the cytosol. D Amino acid dehydrogenase  D met, no gene assigned.

One carbon pool by folate
- 7,8-Dihydrofolate + H+ + NADH → NAD+ + 5,6,7,8-Tetrahydrofolate in the cytosol. Dihydrofolate reductase (NAD+) (EC 1.5.1.3), encoded by k141_24_97.
- S Aminomethyldihydrolipoylprotein CH6NS2X + 5,6,7,8-Tetrahydrofolate → Dihydrolipolprotein H2S2X + 5,10-Methylenetetrahydrofolate + Ammonium in the cytosol. Glycine cleavage complex (EC 2.1.2.10), encoded by k141_4_8.

NAD Metabolism
- Deamino-NAD+ + H2O → AMP + 2 H+ + Nicotinate D-ribonucleotide in the cytosol. Deamino-NAD+ nucleotidohydrolase (EC 3.6.1.22, 3.6.1.9), encoded by k141_4_7.
- ATP + Deamino-NAD+ + L-Glutamine + H2O → AMP + L-Glutamate + H+ + NAD+ + Diphosphate in the cytosol. Nicotinate-mononucleotide adenylyltransferase (EC 6.3.5.1), encoded by k141_16_19.

Pyrimidine catabolism
- 5,6-dihydrouracil + NADP+ ⇌ H+ + NADPH + Uracil in the cytosol. Dihydrouracil dehydrogenase (NADP) (EC 1.3.1.2), encoded by k141_20_336.

Methionine Salvage
- 2,3-diketo-5-methylthio-1-phosphopentane + H2O → 1,2-Dihydroxy-5-(methylthio)pent-1-en-3-one + Phosphate in the cytosol. Enolase-phosphatase E1 (EC 3.1.3.77), no gene assigned.

Cholesterol metabolism
- Farnesyl diphosphate + Isopentenyl diphosphate → Geranylgeranyl diphosphate + Diphosphate in the cytosol. Farnesyltranstransferase (EC 2.5.1.29), encoded by k141_16_192 or k141_16_49.
- Acetoacetyl-CoA + Acetyl-CoA + H2O → CoA + H+ + Hydroxymethylglutaryl CoA in the cytosol. Hydroxymethylglutaryl CoA synthase (EC 2.3.3.10), no gene assigned.

Lysine degradation
- Glutaryl-CoA mitochondria ⇌ Crotonoyl-CoA + CO2 + H+ in the cytosol. GCDH, no gene assigned.

Alternate Carbon, Ascorbate and Aldarate Metabolism
- D-Glucuronate + H2O + NAD+ ⇌ D-Glucarate + 2 H+ + NADH in the cytosol. Glucoronate dehydrogenase, no gene assigned.

Glucan Metabolism
- Beta-1,3/1,4-glucan (Barley, n=4, Glc beta1->3,4 Glc) + 3 H2O → 4 D-Glucose in the cytosol. Glucan hydrolysis by beta-1,4- and beta-1,3 glucosidase, encoded by k141_16_230 or k141_16_234.
- Beta-1,3/1,4-glucan (Barley, n=6, Glc beta1->3,4 Glc) + 5 H2O → 6 D-Glucose in the cytosol. Glucan hydrolysis by beta-1,4- and beta-1,3 glucosidase, encoded by k141_16_230 or k141_16_234.

Glutathione metabolism
- 2 Reduced glutathione + Hydrogen peroxide → Oxidized glutathione + 2 H2O in the cytosol. Glutathione peridoxase (EC 1.11.1.9), encoded by k141_10_31.

Hydrogen production
- H+ + NADPH ⇌ Hydrogen + NADP+ in the cytosol. Bidirectional [NiFe] Hydrogenase (EC 1.12.1.3, 1.12.1.5), no gene assigned.

Phenylacetyl-CoA pathway
- (3S)-3-Hydroxyadipyl-CoA → Hydrogen + 3-Oxoadipyl-CoA in the cytosol. 3-hydroxyadipyl-CoA dehydrogenase, encoded by k141_20_239.

Sulfite metabolism
- Mercaptopyruvate + Sulfite → Pyruvate + Thiosulfate in the cytosol. 3-Mercaptopyruvate:Cyanide Sulfurtransferase, no gene assigned.

Citrate cycle (TCA cycle)
- Isocitrate + NAD+ ⇌ 2-Oxoglutarate + CO2 + NADH in the cytosol. Isocitrate dehydrogenase (NAD) (EC 1.1.1.286, 1.1.1.41), encoded by k141_4_11.

Fatty acid elongation
- Acetyl-CoA + 20 H+ + 7 Malonyl CoA + 14 NADPH → 7 CO2 + 8 CoA + 6 H2O + Hexadecanoate (n-C16:0) + 14 NADP+ in the cytosol. B-ketoacyl synthetase (palmitate, n-C16:0) (EC 2.3.1.41, 2.3.1.85), encoded by k141_20_317.

L-alpha-aminoadipic acid (L-AAA) biosynthesis
- 2-Oxoglutarate + L-Lysine ⇌ L 2 Aminoadipate 6 semialdehyde + L-Glutamate in the cytosol. R00457, no gene assigned.

Laminarine Metabolism
- H2O + Laminaribiose → 2 D-Glucose in the cytosol. Laminaribiase, encoded by k141_16_230 or k141_16_234.

Mannan Metabolism
- H2O + Mannotriose (beta-1,4) → D-Mannose + Mannobiose (beta-1,4) in the cytosol. Mannase, no gene assigned.
- H2O + Mannobiose (beta-1,4) → 2 D-Mannose in the cytosol. Mannase, no gene assigned.

Alternate Carbon
- D-Mannose ⇌ D-Glucose in the cytosol. Manose epimerase, encoded by k141_16_124.

Terpenoid backbone biosynthesis
- 2-C-methyl-D-erythritol 2,4-cyclodiphosphate + Reduced ferredoxin + H+ ⇌ Oxidized ferredoxin + 1-hydroxy-2-methyl-2-(E)-butenyl 4-diphosphate + H2O in the cytosol. MECDPDH4E, encoded by k141_16_195.
- 2-C-methyl-D-erythritol 2,4-cyclodiphosphate + NADPH → 1-hydroxy-2-methyl-2-(E)-butenyl 4-diphosphate + H2O + NADP+ in the cytosol. 2C-methyl-D-erythritol 2,4 cyclodiphosphate dehydratase, encoded by k141_16_195.

Cysteine and methionine metabolism
- L-Methionine ⇌ D-Methionine in the cytosol. METRR, no gene assigned.

Cofactor biosynthesis: Folate biosynthesis
- 2 H+ + 5,10-Methylenetetrahydrofolate + NADPH → 5-Methyltetrahydrofolate + NADP+ in the cytosol. 5, 10 methylenetetrahydrofolate reductase NADPH (EC 1.5.1.20), encoded by k141_20_329.

Nicotinate and nicotinamide metabolism
- H+ + Nicotinate + 5-Phospho-alpha-D-ribose 1-diphosphate ⇌ Nicotinate D-ribonucleotide + Diphosphate in the cytosol. NAPRTase (rev) (EC 2.4.2.11), encoded by k141_24_266.

Channel-type facilitator
- Nitrite [cytosol] ⇌ Nitrite [extracellular space]. Nitrite transport, extracellular, no gene assigned.
- Zinc [extracellular space] → Zinc [cytosol]. Cation Diffusion Facilitator (Cdf) Tcdb:2.A.4.2.3, encoded by k141_17_19.

Other
- H+ + Ammonia ⇌ Ammonium in the cytosol. Ammomnium proton dissociation, spontaneous (no gene).

NO3 transport
- Nitrate [extracellular space] ⇌ Nitrate [cytosol]. Nitrate transport, extracellular, no gene assigned.

Biomass and maintenance functions
- ATP + H2O → ADP + H+ + Phosphate in the cytosol. Nucleoside-triphosphatase (ATP) (EC 3.6.1.15, 3.6.1.3, 3.6.1.5, 3.6.1.8, 3.6.3.1, 3.6.3.10, 3.6.3.11, 3.6.3.12, 3.6.3.14, 3.6.3.15, 3.6.3.16, 3.6.3.17, 3.6.3.18, 3.6.3.19, 3.6.3.2, 3.6.3.20, 3.6.3.21, 3.6.3.22, 3.6.3.23, 3.6.3.24, 3.6.3.25, 3.6.3.26, 3.6.3.27, 3.6.3.28, 3.6.3.29, 3.6.3.3, 3.6.3.30, 3.6.3.31, 3.6.3.32, 3.6.3.33, 3.6.3.34, 3.6.3.35, 3.6.3.36, 3.6.3.37, 3.6.3.38, 3.6.3.39, 3.6.3.4, 3.6.3.40, 3.6.3.41, 3.6.3.42, 3.6.3.43, 3.6.3.44, 3.6.3.46, 3.6.3.47, 3.6.3.48, 3.6.3.49, 3.6.3.5, 3.6.3.50, 3.6.3.51, 3.6.3.52, 3.6.3.53, 3.6.3.54, 3.6.3.6, 3.6.3.7, 3.6.3.8, 3.6.3.9, 3.6.4.1, 3.6.4.10, 3.6.4.11, 3.6.4.12, 3.6.4.13, 3.6.4.2, 3.6.4.3, 3.6.4.4, 3.6.4.5, 3.6.4.6, 3.6.4.7, 3.6.4.8, 3.6.4.9), encoded by k141_18_15.
- ATP + H2O → ADP + H+ + Phosphate in the cytosol. ATP maintenance requirement (EC 3.6.1.15, 3.6.1.3, 3.6.1.5), no gene assigned.

Nitrite metabolism
- Nitrate + Reduced thioredoxin → H2O + Nitrite + Oxidized thioredoxin in the cytosol. NTRARz, encoded by k141_10_31.

Ubiquinone and other terpenoid-quinone biosynthesis
- All-trans-Heptaprenyl diphosphate + Isopentenyl diphosphate → All-trans-Octaprenyl diphosphate + Diphosphate in the cytosol. R05611, no gene assigned.

ORN transport
- ATP [cytosol] + H2O [cytosol] + Ornithine [extracellular space] → ADP [cytosol] + H+ [cytosol] + Ornithine [cytosol] + Phosphate [cytosol]. Ornithine transport via ABC system (EC 3.6.3.21), encoded by k141_20_34.

TCA cycle
- ATP + Bicarbonate + Pyruvate → ADP + H+ + Oxaloacetate + Phosphate in the cytosol. Pyruvate carboxylase (EC 6.4.1.1), encoded by k141_24_240.
- Dihydrolipoamide + NAD+ → H+ + Lipoamide + NADH in the cytosol. Pyruvate dehydrogenase (dihydrolipoamide dehydrogenase) reversible (EC 1.8.1.4), encoded by k141_10_30 or k141_17_184.

Vitamin B6 metabolism
- Pyridoxamine + Pyruvate ⇌ L-Alanine + Pyridoxal in the cytosol. Pyridoxamine-pyruvic transaminase, no gene assigned.
- H+ + NADPH + Pyridoxal → NADP+ + Pyridoxine in the cytosol. Pyridoxine:NADP+ 4-oxidoreductase (EC 1.1.1.65), encoded by k141_24_270.

Phenylalanine metabolism
- H2O + O2 + Phenethylamine → Hydrogen peroxide + Ammonium + Phenylacetaldehyde in the cytosol. Phenethylamine oxidase (EC 1.4.3.21, 1.4.3.22, 1.4.3.4, 1.4.3.6), no gene assigned.

Aromatic Compounds Degradation, Phenylacetyl CoA Catabolom
- Phenylethyl alcohol + Pyrroloquinoline-quinone + H+ → Phenylacetaldehyde + Reduced pyrroloquinoline-quinone in the periplasm. PhenylethylalcoholPQQ oxidoreductase, no gene assigned.

Pyruvate metabolism/TCA Reactions
- Bicarbonate + Phosphoenolpyruvate → Oxaloacetate + Phosphate in the cytosol. Phosphoenolpyruvate carboxylase, encoded by k141_19_60.

Calvin cycle/Pentose phosphate pathway
- D-Fructose 6-phosphate + Phosphate → Acetyl phosphate + D-Erythrose 4-phosphate + H2O in the cytosol. Phosphoketolase (fructose-6-phosphate utilizing), encoded by k141_20_251.

Propanoate metabolism
- ATP + Bicarbonate + Propanoyl-CoA → ADP + H+ + (S)-Methylmalonyl-CoA + Phosphate in the cytosol. Propionyl-CoA carboxylase (EC 6.4.1.3), encoded by k141_24_239 or (k141_24_239 and k141_24_240).

Inorganic polyphosphates metabolism
- 47 GDP + Polyphosphate 50 → 47 GTP + Inorganic triphosphate in the cytosol. Polyphosphate utilization  GDP dependent, encoded by k141_24_376.
- 47 ATP + Inorganic triphosphate ⇌ 47 ADP + Polyphosphate 50 in the cytosol. Polyphosphate kinase  PolyP synthesis, encoded by k141_24_376.

CoA Biosynthesis
- D-4'-Phosphopantothenate + ATP + L-Cysteine → N-((R)-4-Phosphopantothenoyl)-L-cysteine + AMP + H+ + Diphosphate in the cytosol. 4'-Phosphopantothenate:L-cysteine ligase (EC 6.3.2.5), encoded by k141_20_10.

Translation
- Alpha-D-Ribose 5-phosphate + Uracil → H2O + Pseudouridine 5 phosphate in the cytosol. Pseudouridylate synthase, encoded by k141_16_162 or k141_24_4.

Raffinose Metabolism
- H2O + Raffinose → D-Fructose + Melibiose in the cytosol. Raffinose hydrolyzing enzyme (EC 3.2.1.26), encoded by k141_16_188.

Alternate Carbon source
- H2O + Raffinose → D-Fructose + Melibiose in the periplasm. Raffinose hydrolase (EC 3.2.1.26), encoded by k141_16_188.

Carbohydrate Metabolism
- ATP + D-Ribose → ADP + Alpha-D-Ribose 5-phosphate + H+ in the cytosol. Ribokinase reversible, encoded by k141_0_31.

Oxidoreduction of electron transfer metabolites
- H+ + NADPH + Succinyl-CoA ⇌ CoA + NADP+ + Succinic semialdehyde in the cytosol. Succinyl-coA reductase (NADPH) (EC 1.2.1.76), encoded by k141_24_170.

Phosphate and sulfur
- 3 H2O + Hydrogen sulfide + 3 NADP+ ⇌ 5 H+ + 3 NADPH + Sulfite in the cytosol. Sulfite reductase  NADPH2 (EC 1.8.1.2), no gene assigned.

Thiamin Biosynthesis
- L-Cysteine + 1-deoxy-D-xylulose + L-Tyrosine → 4-Hydroxy-benzyl alcohol + 4-Methyl-5-(2-hydroxyethyl)-thiazole + CO2 + H2O + 2 H+ + Ammonium + Pyruvate in the cytosol. THZSN, encoded by k141_24_423.

Tryptophan metabolism
- 2-Oxoglutarate + L-Tryptophan ⇌ L-Glutamate + Indolepyruvate in the cytosol. Tryptophan transaminase (EC 2.6.1.27), encoded by k141_10_19 or k141_16_260 or k141_24_249 or k141_24_299.

Aminosugar metabolism
- UDP-N-acetyl-D-glucosamine ⇌ UDP-N-acetyl-D-galactosamine in the cytosol. UDP-N-acetylglucosamine 4-epimerase (EC 5.1.3.2, 5.1.3.7), encoded by k141_24_94.

Peptidoglycan Metabolism
- Undecaprenyl-diphospho-N-acetylmuramoyl-L-alanyl-gamma-D-glutamyl-L-lysyl-D-alanyl-D-alanine + UDP-N-acetyl-D-glucosamine → H+ + Undecaprenyl-diphospho-N-acetylmuramoyl-(N-acetylglucosamine)-L-alanyl-gamma-D-glutamyl-L-lysyl-D-alanyl-D-alanine + UDP in the cytosol. UDP-N-acetylglucosamine-N-acetylmuramyl-(pentapeptide)pyrophosphoryl-undecaprenol N-acetylglucosamine transferase (EC 2.4.1.227), encoded by k141_16_127.